B_fragilis_HM_711 (behzadk/ParaGEM): Energy Metabolism
Organism: an organism or community that the file does not name
3 reactions and 3 genes.
The model file names no subsystems; reactions are grouped by the subsystem or pathway that their identifiers have in BiGG, VMH, KEGG or MetaCyc, so a group may be only a fragment of its pathway.

1. Flavodoxin : nadp reductase
   2 Flavodoxin reduced + H+ + NADH + 2 NADP+ <-> 2 Flavodoxin semi oxidized + NAD+ + 2 NADPH  (cytosol)

2. Ferredoxin NADPH linked hydrogenase
   2 H2 + NADP+ + Ferredoxin (oxidized form 4:2) <-> 3 H+ + NADPH + Ferredoxin (reduced form 4:2)  (cytosol)

3. Rubredoxin oxidoreductase
   NADH + 2 Rubredoxin oxidized -> H+ + NAD+ + 2 Rubredoxin reduced  (cytosol)
   Genes: (EIY88944_1 and EIY93521_1) or (EIY92145_1 and EIY93521_1)

Genes: EIY88944_1, EIY93521_1, EIY92145_1